One subsystem of Microcystis_aeruginosa_PCC_9701_net_KBase_model (jackmeersman/ComputationalBiologyResearch), a genome-scale metabolic model of Microcystis aeruginosa PCC 9701: 4 reactions and 3 genes.
The model file names no subsystems; reactions are grouped by the subsystem or pathway that their identifiers have in BiGG, VMH, KEGG or MetaCyc, so a group may be only a fragment of its pathway.

- Palmitoyl-CoA + Retinol ⇌ CoA + Retinol palmitate in the cytosol_0. Palmitoyl-CoA:retinol O-acyltransferase (EC 2.3.1.76), encoded by kb|g.27461.CDS.463.
- Retinol + Acyl-CoA ⇌ CoA + H+ + Retinyl ester in the cytosol_0. Acyl-CoA:retinol O-acyltransferase (EC 2.3.1.76), encoded by kb|g.27461.CDS.463.
- NAD + Retinol ⇌ NADH + H+ + Retinal in the cytosol_0. Retinol:NAD+ oxidoreductase (EC 1.1.1.1, 1.1.1.105), encoded by kb|g.27461.CDS.1802 or kb|g.27461.CDS.253.
- Palmitoyl-CoA + 11-cis-Retinol ⇌ CoA + 11-cis-Retinyl palmitate in the cytosol_0. Palmitoyl-CoA:retinol O-acyltransferase (EC 2.3.1.76), encoded by kb|g.27461.CDS.463.

Genes: kb|g.27461.CDS.463, kb|g.27461.CDS.1802, kb|g.27461.CDS.253

Subsystem: Retinol metabolism